1655.52 (emmamglass/Bacterial_Pathogens_GENRE_Database): Selenocompound metabolism
Organism: Actinomyces naeslundii
8 reactions and 21 genes.
The model file names no subsystems; reactions are grouped by the subsystem or pathway that their identifiers have in BiGG, VMH, KEGG or MetaCyc, so a group may be only a fragment of its pathway.
Gene identifiers with a prefix, such as ane:AN27039_2123, appear to be sequence matches in KEGG and can belong to other species.

1. ATP:selenate adenylyltransferase (rxn23129_c), EC 2.7.7.4
   Selenate + ATP ⇌ Adenylylselenate + PPi  (cytosol)
   Genes: ane:AN27039_2123 or aos:AXE84_09025 or pmob:HG718_01310 or fer:FNB15_04195 or ane:AN27039_2124

2. Hydrogen selenide:NADP+ oxidoreductase (rxn32752_c), EC 1.8.1.-, 1.8.1.9
   Selenite + 3 NADPH + 4 H+ ⇌ Selenide + 3 H2O + 3 NADP  (cytosol)
   Genes: git:C6V83_10585 or msp:Mspyr1_52030 or ane:AN27039_1022

3. CHLREDRAFT_179884 aminotransferase-like protein [SP:A8JGE3_CHLRE] (rxn34306_c), EC 4.4.1.16
   Selenocysteine + AH2 ⇌ L-Alanine + Selenide + A  (cytosol)
   Genes: cuj:CUL131002_1183c or rhj:HZY79_11435 or rvi:RVIR1_05940 or ane:AN27039_2412

4. methaneselenol:NADP+ oxidoreductase (rxn16213_c), EC 1.8.1.9
   Methylselenic acid + 2 NADPH + 3 H+ ⇌ Methaneselenol + 2 H2O + 2 NADP  (cytosol)
   Genes: git:C6V83_10585 or msp:Mspyr1_52030 or ane:AN27039_1022

5. O-phosphorylhomoserine phosphate-lyase (adding selenocysteine) (rxn31264_c), EC 2.5.1.48
   O-Phosphorylhomoserine + Selenocysteine ⇌ Phosphate + Selenocystathionine  (cytosol)
   Genes: ane:AN27039_0914

6. Selenocystathionine L-homocysteine-lyase (deaminating) (rxn03379_c), EC 4.4.1.8
   Selenocystathionine + H2O ⇌ NH3 + Pyruvate + Selenohomocysteine  (cytosol)
   Genes: ane:AN27039_0911 or aos:AXE84_04555 or tez:BKM78_06195

7. 5-methyltetrahydropteroyltri-L-glutamate:L-selenohomocysteine Se-methyltransferase (rxn16206_c), EC 2.1.1.13, 2.1.1.14
   Selenohomocysteine + 5-Methyltetrahydropteroyltri-L-glutamate ⇌ Selenomethionine + Tetrahydropteroyltri-L-glutamate  (cytosol)
   Genes: gry:D7I44_01340 or aos:AXE84_09705 or ane:AN27039_2316

8. Selenomethionine:tRNAMet ligase (AMP-forming) (rxn06781_c), EC 6.1.1.10
   ATP + 2 H+ + Selenomethionine + tRNA(Met) ⇌ Selenomethionyl-tRNA(Met) + PPi + AMP  (cytosol)
   Genes: ane:AN27039_1354 or aos:AXE84_06305